Lysine metabolism in Ruminococcus sp. 5
Subsystem of Ruminococcus sp. 5_1_39BFAA (cgj-tang/MAMBO_MCMC_run), a genome-scale metabolic model of Ruminococcus sp. 5. It holds 4 reactions and 1 gene.
The model file names no subsystems; reactions are grouped by the subsystem or pathway that their identifiers have in BiGG, VMH, KEGG or MetaCyc, so a group may be only a fragment of its pathway.

1. L,L-diaminopimelate aminotransferase (26DAPLLAT), EC 2.6.1.83
   LL-2,6-Diaminoheptanedioate + 2-Oxoglutarate <=> L-glutamate(1-) + H2O + H+ + 2,3,4,5-Tetrahydrodipicolinate  (cytosol)
   Genes: 457412.4.peg.1277 [g2]

2. 2-Aminoadipate 6-semialdehyde (AADSACYCL), EC 1.4.1.18
   L-allysine => H2O + H+ + 1-piperideine-6-carboxylate  (cytosol)

3. 6-Amino-2-oxohexanoate cyclation (AOXHEXCYCL)
   6-amino-2-oxohexanoic acid <=> 1-piperideine-2-carboxylate + H2O  (cytosol)

4. L-2-Amino-6-oxopimelate conversion to 2,3,4,5-Tetrahydrodipicolinate (spontaneous) (L2A6ODs)
   L-2-Amino-6-oxopimelate => H2O + H+ + 2,3,4,5-Tetrahydrodipicolinate  (cytosol)